One subsystem of iCN718 strain model 980514.3, a genome-scale metabolic model of Acinetobacter baumannii strain 980514.3: 9 reactions and 7 genes.

1. Glutamine-fructose-6-phosphate transaminase, EC 2.6.1.16
   D-Fructose 6-phosphate + L-Glutamine -> D-Glucosamine 6-phosphate + L-Glutamate  (cytosol)
   Genes: ABAYE0089

2. Phosphoglucosamine mutase, EC 5.4.2.10
   D-Glucosamine 1-phosphate <-> D-Glucosamine 6-phosphate  (cytosol)
   Genes: ABAYE0167

3. Glucosamine-1-phosphate N-acetyltransferase, EC 2.3.1.157, 2.3.1.4
   Acetyl-CoA + D-Glucosamine 1-phosphate -> N-Acetyl-D-glucosamine 1-phosphate + CoA + H+  (cytosol)
   Genes: ABAYE0090

4. UDP-N-acetylglucosamine diphosphorylase, EC 2.7.7.23
   N-Acetyl-D-glucosamine 1-phosphate + H+ + UTP C9H11N2O15P3 <-> Diphosphate + UDP-N-acetyl-D-glucosamine  (cytosol)
   Genes: ABAYE0090

5. UDP-N-acetyl-D-glucosamine 2-epimerase (Hydrolysis), EC 3.2.1.183, 5.1.3.14, 5.1.3.7
   H2O + UDP-N-acetyl-D-glucosamine <-> N-Acetyl-D-mannosamine + H+ + UDP C9H11N2O12P2  (cytosol)
   Genes: ABAYE0969

6. UDP-N-acetylglucosamine 2-epimerase, EC 5.1.3.14
   UDP-N-acetyl-D-glucosamine <-> UDP-N-acetyl-D-mannosamine  (cytosol)
   Genes: ABAYE0969

7. UDP-N-acetylglucosamine 1-carboxyvinyltransferase, EC 2.5.1.7
   Phosphoenolpyruvate + UDP-N-acetyl-D-glucosamine -> Phosphate + UDP-N-acetyl-3-O-(1-carboxyvinyl)-D-glucosamine  (cytosol)
   Genes: ABAYE3133

8. UDP-N-acetylenolpyruvoylglucosamine reductase, EC 1.3.1.98
   H+ + NADPH + UDP-N-acetyl-3-O-(1-carboxyvinyl)-D-glucosamine -> NADP+ + UDP-N-acetylmuramate  (cytosol)
   Genes: ABAYE1526

9. Beta-N-acetylhexosaminidase, cytosol, EC 3.2.1.52
   N,N'-diacetylchitobiose + H2O -> 2 N-Acetyl-D-glucosamine  (cytosol)
   Genes: ABAYE3272

Subsystem: Aminosugars metabolism